One subsystem of KBase model GCF_000732925.1, a genome-scale metabolic model of Amycolatopsis japonica: 59 reactions and 67 genes.
The model file names no subsystems; reactions are grouped by the subsystem or pathway that their identifiers have in BiGG, VMH, KEGG or MetaCyc, so a group may be only a fragment of its pathway.

1. ATP:AMP phosphotransferase, EC 2.7.4.3
   ATP + AMP + H+ <-> 2 ADP  (cytosol)
   Genes: AJAP_RS15890 and AJAP_RS35740

2. 1-(5-Phospho-D-ribosyl)-5-amino-4-imidazolecarboxylate carboxy-lyase, EC 4.1.1.21
   H+ + 5'-Phosphoribosyl-4-carboxy-5-aminoimidazole -> CO2 + AIR  (cytosol)
   Genes: (AJAP_RS34195 and purE) or AJAP_RS34195 or purE

3. 2-(Formamido)-N1-(5-phosphoribosyl)acetamidine cyclo-ligase (ADP-forming), EC 6.3.3.1
   ATP + 5'-Phosphoribosylformylglycinamidine <-> ADP + Phosphate + H+ + AIR  (cytosol)
   Genes: purM

4. 2'-Deoxyguanosine 5'-monophosphate phosphohydrolase, EC 3.1.3.5
   H2O + dGMP -> Phosphate + Deoxyguanosine  (cytosol)
   Genes: AJAP_RS40785

5. dGTP triphosphohydrolase, EC 3.1.5.1
   H2O + dGTP <-> Deoxyguanosine + Triphosphate  (cytosol)
   Genes: AJAP_RS14555 and AJAP_RS28590 and AJAP_RS24290

6. Deoxyguanosine:orthophosphate ribosyltransferase, EC 2.4.2.1, 2.4.2.4
   Phosphate + Deoxyguanosine <-> Guanine + deoxyribose-1-phosphate  (cytosol)
   Genes: AJAP_RS34570

7. guanosine:phosphate alpha-D-ribosyltransferase, EC 2.4.2.1, 2.4.2.15
   Phosphate + Guanosine <-> Guanine + Ribose 1-phosphate  (cytosol)
   Genes: AJAP_RS34570

8. GMP:diphosphate 5-phospho-alpha-D-ribosyltransferase, EC 2.4.2.22, 2.4.2.7, 2.4.2.8
   PRPP + Guanine -> PPi + H+ + GMP  (cytosol)
   Genes: hpt or AJAP_RS39090

9. Guanosine 5'-monophosphate phosphohydrolase, EC 3.1.3.5
   H2O + GMP -> Phosphate + Guanosine  (cytosol)
   Genes: AJAP_RS40785

10. Guanosine ribohydrolase, EC 3.2.2.1, 3.2.2.8
   H2O + Guanosine <-> D-Ribose + Guanine  (cytosol)
   Genes: AJAP_RS07925

11. Adenosine ribohydrolase, EC 3.2.2.1, 3.2.2.7, 3.2.2.8
   H2O + Adenosine <-> D-Ribose + Adenine  (cytosol)
   Genes: AJAP_RS07925

12. Xanthosine ribohydrolase, EC 3.2.2.1, 3.2.2.8
   H2O + Xanthosine <-> D-Ribose + XAN  (cytosol)
   Genes: AJAP_RS07925

13. Inosine ribohydrolase, EC 3.2.2.1, 3.2.2.2, 3.2.2.8
   H2O + Inosine <-> D-Ribose + HYXN  (cytosol)
   Genes: AJAP_RS07925

14. IMP:diphosphate phospho-D-ribosyltransferase, EC 2.4.2.8
   PRPP + HYXN -> PPi + H+ + IMP  (cytosol)
   Genes: hpt

15. IMP:L-aspartate ligase (GDP-forming), EC 6.3.4.4
   GTP + L-Aspartate + IMP -> Phosphate + GDP + 2 H+ + Adenylosuccinate  (cytosol)
   Genes: AJAP_RS20295 and AJAP_RS40290

16. N6-(1,2-dicarboxyethyl)AMP AMP-lyase (fumarate-forming), EC 4.3.2.2
   Adenylosuccinate <-> AMP + Fumarate  (cytosol)
   Genes: purB

17. 1-(5'-Phosphoribosyl)-5-amino-4-(N-succinocarboxamide)-imidazole AMP-lyase, EC 4.3.2.2
   SAICAR <-> H+ + Fumarate + AICAR  (cytosol)
   Genes: purB

18. 10-Formyltetrahydrofolate:5'-phosphoribosyl-5-amino-4-imidazolecarboxamide formyltransferase, EC 2.1.2.3
   10-Formyltetrahydrofolate + AICAR <-> Tetrahydrofolate + FAICAR  (cytosol)
   Genes: purH

19. 10-Formyltetrahydrofolate:5'-phosphoribosylglycinamide formyltransferase, EC 2.1.2.2
   10-Formyltetrahydrofolate + GAR <-> H+ + Tetrahydrofolate + N-Formyl-GAR  (cytosol)
   Genes: purN

20. 5'-Phosphoribosylformylglycinamide:L-glutamine amido-ligase (ADP-forming), EC 6.3.5.3
   H2O + ATP + L-Glutamine + N-Formyl-GAR -> ADP + Phosphate + L-Glutamate + H+ + 5'-Phosphoribosylformylglycinamidine  (cytosol)
   Genes: purS and purL and purQ

21. IMP 1,2-hydrolase (decyclizing), EC 2.1.2.3, 3.5.4.10
   H2O + IMP <-> FAICAR  (cytosol)
   Genes: purH

22. Inosine 5'-monophosphate phosphohydrolase, EC 3.1.3.5, 3.1.3.99
   H2O + IMP -> Phosphate + Inosine  (cytosol)
   Genes: AJAP_RS40785

23. inosine:phosphate alpha-D-ribosyltransferase, EC 2.4.2.1, 2.4.2.15
   Phosphate + Inosine <-> HYXN + Ribose 1-phosphate  (cytosol)
   Genes: AJAP_RS34570

24. hypoxanthine:NAD+ oxidoreductase, EC 1.17.1.4
   H2O + NAD + HYXN <-> NADH + H+ + XAN  (cytosol)
   Genes: (AJAP_RS19275 and AJAP_RS18565) or pucD or AJAP_RS09540 or AJAP_RS09545

25. xanthine:NAD+ oxidoreductase, EC 1.1.1.204, 1.17.1.4
   H2O + NAD + XAN -> NADH + H+ + Urate  (cytosol)
   Genes: (AJAP_RS19275 and AJAP_RS18565) or (AJAP_RS09540 and AJAP_RS09545 and pucD)

26. XMP:pyrophosphate phosphoribosyltransferase, EC 2.4.2.22, 2.4.2.8
   PRPP + XAN -> PPi + H+ + XMP  (cytosol)
   Genes: hpt or AJAP_RS39090

27. Xanthosine-5'-phosphate:L-glutamine amido-ligase (AMP-forming), EC 6.3.5.2
   H2O + ATP + L-Glutamine + XMP -> PPi + AMP + L-Glutamate + 3 H+ + GMP  (cytosol)
   Genes: guaA

28. ATP:GMP phosphotransferase, EC 2.7.4.8
   ATP + H+ + GMP <-> ADP + GDP  (cytosol)
   Genes: gmk

29. Xanthosine 5'-phosphate phosphohydrolase, EC 3.1.3.5
   H2O + XMP -> Phosphate + Xanthosine  (cytosol)
   Genes: AJAP_RS40785

30. Xanthosine:orthophosphate ribosyltransferase, EC 2.4.2.-, 2.4.2.1
   Phosphate + Xanthosine <-> XAN + Ribose 1-phosphate  (cytosol)
   Genes: AJAP_RS34570

31. Adenosine:phosphate alpha-D-ribosyltransferase, EC 2.4.2.1
   Phosphate + Adenosine <-> Adenine + Ribose 1-phosphate  (cytosol)
   Genes: AJAP_RS34570

32. AMP:diphosphate phospho-D-ribosyltransferase, EC 2.4.2.7, 2.4.2.8
   PRPP + Adenine -> PPi + AMP + H+  (cytosol)
   Genes: AJAP_RS16510

33. Deoxyadenosine:orthophosphate ribosyltransferase, EC 2.4.2.1
   Phosphate + Deoxyadenosine <-> Adenine + deoxyribose-1-phosphate  (cytosol)
   Genes: AJAP_RS34570

34. Deoxyinosine:orthophosphate ribosyltransferase, EC 2.4.2.1, 2.4.2.4
   Phosphate + Deoxyinosine <-> HYXN + deoxyribose-1-phosphate  (cytosol)
   Genes: AJAP_RS34570

35. IMP:NAD+ oxidoreductase, EC 1.1.1.205
   H2O + NAD + IMP <-> NADH + H+ + XMP  (cytosol)
   Genes: guaB and AJAP_RS18485 and guaB1 and AJAP_RS26620 and AJAP_RS35385

36. Guanine aminohydrolase, EC 3.5.4.3
   H2O + H+ + Guanine -> NH3 + XAN  (cytosol)
   Genes: AJAP_RS09560

37. Allantoate amidinohydrolase, EC 3.5.3.4
   H2O + Allantoate <-> Urea + Ureidoglycolate  (cytosol)
   Genes: alc

38. Urea amidohydrolase, EC 3.5.1.5
   H2O + 2 H+ + Urea -> CO2 + 2 NH3  (cytosol)
   Genes: (AJAP_RS02805 and AJAP_RS02795 and AJAP_RS02800) or (AJAP_RS02820 and AJAP_RS02810 and ureG)

39. rxn04457
   5-Hydroxy-2-oxo-4-ureido-2,5-dihydro-1H-imidazole-5-carboxylate -> CO2 + (R)-Allantoin  (cytosol)

40. 5-phosphoribosylamine:diphosphate phospho-alpha-D-ribosyltransferase (glutamate-amidating), EC 2.4.2.14
   H2O + L-Glutamine + PRPP -> PPi + L-Glutamate + H+ + 5-Phosphoribosylamine  (cytosol)
   Genes: purF

41. 5-Phospho-D-ribosylamine:glycine ligase (ADP-forming), EC 6.3.4.13
   ATP + Glycine + 5-Phosphoribosylamine -> ADP + Phosphate + H+ + GAR  (cytosol)
   Genes: purD

42. ATP:GDP phosphotransferase, EC 2.7.4.6
   ATP + GDP <-> ADP + GTP  (cytosol)
   Genes: ndk

43. Adenosine 5'-monophosphate phosphohydrolase, EC 3.1.3.5
   H2O + AMP -> Phosphate + Adenosine  (cytosol)
   Genes: AJAP_RS40785

44. ATP:adenosine 5'-phosphotransferase, EC 2.7.1.20, 2.7.1.74
   ATP + Adenosine <-> ADP + AMP + H+  (cytosol)
   Genes: AJAP_RS10655

45. Adenosine aminohydrolase, EC 3.5.4.4
   H2O + H+ + Adenosine -> NH3 + Inosine  (cytosol)
   Genes: AJAP_RS34760 and add and AJAP_RS42570

46. ATP:(d)GMP phosphotransferase, EC 2.7.4.12, 2.7.4.8
   ATP + H+ + dGMP <-> ADP + dGDP  (cytosol)
   Genes: gmk

47. ATP:dGDP phosphotransferase, EC 2.7.4.6
   ATP + dGDP <-> ADP + dGTP  (cytosol)
   Genes: ndk

48. 1-(5-Phosphoribosyl)-5-amino-4-carboxyimidazole:L-aspartate ligase (ADP-forming), EC 6.3.2.6
   ATP + L-Aspartate + 5'-Phosphoribosyl-4-carboxy-5-aminoimidazole -> ADP + Phosphate + H+ + SAICAR  (cytosol)
   Genes: AJAP_RS40135 and AJAP_RS10625

49. ATP:IDP phosphotransferase, EC 2.7.4.6
   ATP + IDP <-> ADP + ITP  (cytosol)
   Genes: ndk

50. ADPribose ribophosphohydrolase, EC 3.6.1.-, 3.6.1.13, 3.6.1.21
   H2O + ADPribose -> AMP + 2 H+ + ribose-5-phosphate  (cytosol)
   Genes: AJAP_RS14185 and AJAP_RS06215 and AJAP_RS07225

51. 2'-Deoxyadenosine 5'-diphosphate:oxidized-thioredoxin 2'-oxidoreductase, EC 1.17.4.1
   ADP + trdrd -> H2O + dADP + trdox  (cytosol)
   Genes: AJAP_RS24205 or AJAP_RS24200

52. ATP:dAMP phosphotransferase, EC 2.7.4.11, 2.7.4.3
   ATP + H+ + dAMP <-> ADP + dADP  (cytosol)
   Genes: AJAP_RS15890 and AJAP_RS35740

53. ATP:dADP phosphotransferase, EC 2.7.4.6
   ATP + dADP <-> ADP + dATP  (cytosol)
   Genes: ndk

54. ATP:sulfate adenylyltransferase, EC 2.7.7.4
   ATP + Sulfate <-> PPi + APS  (cytosol)
   Genes: (cysD and cysD) or (cysC and AJAP_RS28935)

55. ATP:GTP 3'-diphosphotransferase, EC 2.7.6.5
   ATP + GTP <-> AMP + 2 H+ + Guanosine 5'-triphosphate,3'-diphosphate  (cytosol)
   Genes: AJAP_RS16515

56. ATP diphosphate-lyase (cyclizing; 3',5'-cyclic-AMP-forming), EC 4.6.1.1
   ATP -> PPi + H+ + cAMP  (cytosol)
   Genes: (AJAP_RS16585 and AJAP_RS07520 and AJAP_RS01475 and AJAP_RS14010 and AJAP_RS20285 and AJAP_RS12975 and AJAP_RS34020) or (AJAP_RS16585 and AJAP_RS07520 and AJAP_RS01475 and AJAP_RS14010 and AJAP_RS20285 and AJAP_RS12975 and AJAP_RS34020)

57. 2'-Deoxyadenosine 5'-monophosphate phosphohydrolase, EC 3.1.3.5
   H2O + dAMP -> Phosphate + Deoxyadenosine  (cytosol)
   Genes: AJAP_RS40785

58. Deoxyadenosine aminohydrolase, EC 3.5.4.4
   H2O + H+ + Deoxyadenosine -> NH3 + Deoxyinosine  (cytosol)
   Genes: AJAP_RS34760 and add and AJAP_RS42570

59. 2'-Deoxyguanosine 5'-diphosphate:oxidized-thioredoxin 2'-oxidoreductase, EC 1.17.4.1
   GDP + trdrd -> H2O + dGDP + trdox  (cytosol)
   Genes: AJAP_RS24205 or AJAP_RS24200

Genes: hpt, AJAP_RS34570, purB, AJAP_RS19275, AJAP_RS18565, pucD, AJAP_RS09540, AJAP_RS09545, AJAP_RS15890, AJAP_RS35740, AJAP_RS40785, AJAP_RS34195, purE, guaA, alc, AJAP_RS07925, AJAP_RS16510, purF, ndk, AJAP_RS20295, AJAP_RS40290, AJAP_RS14555, AJAP_RS28590, AJAP_RS24290, gmk, AJAP_RS39090, AJAP_RS40135, AJAP_RS10625, purH, AJAP_RS14185, AJAP_RS06215, AJAP_RS07225, purD, AJAP_RS24205, AJAP_RS24200, cysD, cysC, AJAP_RS28935, AJAP_RS16515, AJAP_RS16585, AJAP_RS07520, AJAP_RS01475, AJAP_RS14010, AJAP_RS20285, AJAP_RS12975, AJAP_RS34020, AJAP_RS02805, AJAP_RS02795, AJAP_RS02800, AJAP_RS02820, AJAP_RS02810, ureG, purM, guaB, AJAP_RS18485, guaB1, AJAP_RS26620, AJAP_RS35385, purS, purL, purQ, AJAP_RS10655, AJAP_RS09560, purN, AJAP_RS34760, add, AJAP_RS42570

Subsystem: Purine metabolism